Phenylalanine metabolism in Haemophilus influenzae 86 028NP
Subsystem of AGORA2 Haemophilus influenzae 86 028NP, a genome-scale metabolic model of Haemophilus influenzae 86 028NP, version 2.01. It holds 11 reactions and 14 genes.
Reactions are grouped by the subsystem they have in other AGORA2 strains.

1. 3-deoxy-D-arabino-heptulosonate 7-phosphate synthetase, EC 4.1.2.15
   D-Erythrose 4-phosphate + H2O + Phosphoenolpyruvate -> 2-Dehydro-3-deoxy-D-arabino-heptonate 7-phosphate + phosphate  (cytoplasm)
   Genes: unknown gene and NTHI_RS07460 and unknown gene

2. 3-dehydroquinate synthase, EC 4.2.3.4
   2-Dehydro-3-deoxy-D-arabino-heptonate 7-phosphate -> 3-Dehydroquinate + phosphate  (cytoplasm)
   Genes: NTHI_RS01450

3. 3-dehydroquinate dehydratase, irreversible, EC 4.2.1.10
   3-Dehydroquinate -> 3-Dehydroshikimate + H2O  (cytoplasm)
   Genes: NTHI_RS05490

4. shikimate dehydrogenase, EC 1.1.1.25
   3-Dehydroshikimate + H+ + NADPH <-> NADP+ + Shikimate  (cytoplasm)
   Genes: NTHI_RS03730 or NTHI_RS04155

5. shikimate kinase, EC 2.7.1.71
   ATP + Shikimate -> ADP + H+ + Shikimate 5-phosphate  (cytoplasm)
   Genes: 281310.6.277_1.peg

6. 3-phosphoshikimate 1-carboxyvinyltransferase, EC 2.5.1.19
   Phosphoenolpyruvate + Shikimate 5-phosphate <-> 5-O-(1-Carboxyvinyl)-3-phosphoshikimate + phosphate  (cytoplasm)
   Genes: 281310.6.1351_6.peg

7. chorismate synthase, EC 4.2.3.5
   5-O-(1-Carboxyvinyl)-3-phosphoshikimate -> chorismate + phosphate  (cytoplasm)
   Genes: 281310.6.265_9.peg

8. chorismate mutase, EC 5.4.99.5
   chorismate -> Prephenate  (cytoplasm)
   Genes: 281310.6.1212_10_13.peg or 281310.6.1695_10_23.peg

9. L-arogenate:2-oxoglutarate aminotransferase, EC 2.6.1.57
   L-Arogenate + Oxaloacetate <-> L-aspartate + Prephenate  (cytoplasm)
   Genes: 281310.6.1178_21.peg or 281310.6.1233_17_20.peg or 281310.6.1233_17_20.peg or 281310.6.1314_21.peg or 281310.6.553_20.peg

10. prephenate dehydratase, EC 4.2.1.51
   H+ + Prephenate -> CO2 + H2O + keto-phenylpyruvate  (cytoplasm)
   Genes: 281310.6.1212_10_13.peg

11. Phenylalanine Transaminase, EC 2.6.1.1, 2.6.1.42, 2.6.1.5, 2.6.1.57, 2.6.1.58, 2.6.1.9
   2-Oxoglutarate + L-phenylalanine <-> L-glutamate + keto-phenylpyruvate  (cytoplasm)
   Genes: 281310.6.1178_21.peg or 281310.6.1233_17_20.peg or 281310.6.1233_17_20.peg or 281310.6.1314_21.peg or 281310.6.553_20.peg